C4GEM_v3 (hageman/DigiGEM): Propanoate metabolism
Organism: an organism or community that the file does not name
15 reactions.

1. 1-aminocyclopropane-1-carboxylate synthase 2 / ACC synthase 2 (ACS2) (ACC1) (R00179_c), EC 4.4.1.14
   S-Adenosyl-L-methionine => 1-Aminocyclopropane-1-carboxylate + 5'-Methylthioadenosine  (cytosol)

2. acetyl-CoA C-acyltransferase, putative / 3-ketoacyl-CoA thiolase, putative (R00238_m), EC 2.3.1.9
   2 Acetyl-CoA <=> Acetoacetyl-CoA + CoA  (mitochondrion)

3. acetyl-CoA C-acyltransferase, putative / 3-ketoacyl-CoA thiolase, putative (R00238_p), EC 2.3.1.9
   2 Acetyl-CoA <=> Acetoacetyl-CoA + CoA  (plastid)

4. acetyl-CoA C-acyltransferase, putative / 3-ketoacyl-CoA thiolase, putative (R00238_x), EC 2.3.1.9
   2 Acetyl-CoA <=> Acetoacetyl-CoA + CoA  (peroxisome)

5. acetyl-CoA carboxylase 1 (ACC1) (R00742_p), EC 6.4.1.2
   ATP + Acetyl-CoA + HCO3- => ADP + Malonyl-CoA + Orthophosphate  (plastid)

6. methylmalonate-semialdehyde dehydrogenase, putative (R00935_c), EC 1.2.1.27
   (S)-Methylmalonate semialdehyde + CoA + NAD+ => CO2 + H+ + NADH + Propanoyl-CoA  (cytosol)

7. acetyl-CoA synthetase (acetate-CoA ligase), putative (R00926_c)
   CoA + Propinol adenylate <=> AMP + Propanoyl-CoA  (cytosol)

8. acyl-CoA dehydrogenase-related (R04432_c), EC 1.3.99.3
   Electron-transferring flavoprotein + Propanoyl-CoA <=> Propenoyl-CoA + Reduced electron-transferring flavoprotein  (cytosol)

9. enoyl-CoA hydratase/isomerase family protein (R03045_c), EC 4.2.1.17
   3-Hydroxypropionyl-CoA <=> H2O + Propenoyl-CoA  (cytosol)

10. L-lactate dehydrogenase, putative (R01000_c), EC 1.1.1.27
   2-Hydroxybutanoic acid + NAD+ => 2-Oxobutanoate + H+ + NADH  (cytosol)

11. acetyl-CoA synthetase (acetate-CoA ligase), putative (R01354_c)
   ATP + Propanoate <=> Propinol adenylate + Pyrophosphate  (cytosol)

12. aldehyde dehydrogenase, mitochondrial (ALDH3) (R02940_c), EC 1.2.1.3
   2-Propyn-1-al + H2O + NAD+ => NADH + Propynoate  (cytosol)

13. malonyl-CoA decarboxylase family protein (R00233_c)
   Malonyl-CoA => Acetyl-CoA + CO2  (cytosol)

14. acetyl-CoA C-acyltransferase, putative / 3-ketoacyl-CoA thiolase, putative (R00238_c), EC 2.3.1.16
   2 Acetyl-CoA <=> Acetoacetyl-CoA + CoA  (cytosol)

15. acetyl-CoA carboxylase 1 (ACC1) (R00742_c), EC 6.4.1.2
   ATP + Acetyl-CoA + HCO3- => ADP + Malonyl-CoA + Orthophosphate  (cytosol)